Fructose and mannose metabolism in an organism or community that the file does not name
Subsystem of SRR9220096.asm1 (Gibbons-Lab/2021_microbiome_course_data), a genome-scale metabolic model of an organism or community that the file does not name. It holds 9 reactions and 7 genes.
The model file names no subsystems; reactions are grouped by the subsystem or pathway that their identifiers have in BiGG, VMH, KEGG or MetaCyc, so a group may be only a fragment of its pathway.

- ATP + D-Galactose -> ADP + D-Galactose 6-phosphate + H+ in the cytosol. A6PAG, encoded by k141_35_11.
- ATP + Beta D-Galactose -> ADP + D-Galactose 6-phosphate + H+ in the cytosol. A6PAG2, encoded by k141_35_11.
- ATP + Beta-D-fructose -> ADP + D-Fructose 6-phosphate + H+ in the cytosol. ABFPT2, no gene assigned.
- CTP + D-Fructose 6-phosphate -> CDP + D-Fructose 1,6-bisphosphate + H+ in the cytosol. CD6P, encoded by k141_44_125.
- D-Fructose 6-phosphate + ITP -> D-Fructose 1,6-bisphosphate + H+ + IDP in the cytosol. ID6P, encoded by k141_44_125.
- D-Fructose 6-phosphate + UTP -> D-Fructose 1,6-bisphosphate + H+ + UDP in the cytosol. UTP:D-fructose-6-phosphate 1-phosphotransferase EC:2.7.1.11, encoded by k141_44_125.
- D-Fructose 1-phosphate <-> Dihydroxyacetone phosphate + D-Glyceraldehyde in the cytosol. D Fructose 1 phosphate D glyceraldehyde 3 phosphate lyase (EC 4.1.2.13), encoded by k141_0_5 or k141_63_54.
- GTP + H+ + D-Mannose 1-phosphate -> GDP-D-mannose + Diphosphate in the cytosol. Mannose 1 phosphate guanylyltransferase (EC 2.7.7.13), encoded by k141_43_1 or k141_44_5.
- NAD+ + D-Sorbitol -> D-Fructose + H+ + NADH in the cytosol. D sorbitol dehydrogenase  D fructose producing (EC 1.1.1.14, 1.1.1.15), encoded by k141_73_9.